One subsystem of Results_151006_Aerobic_0.25_iMM904_NADcorrected_1127_FTHFLm_Rintala_Aerobic (tlawrence3/Tasmanian-Devil), a genome-scale metabolic model of Saccharomyces cerevisiae S288C: 8 reactions and 8 genes.
The model file names no subsystems; reactions are grouped by the subsystem or pathway that their identifiers have in BiGG, VMH, KEGG or MetaCyc, so a group may be only a fragment of its pathway.

1. 1 pyrroline 5 carboxylate dehydrogenase  mitochondrial, EC 1.2.1.88, 1.5.1.12
   1 Pyrroline 5 carboxylate + 2 H2O + NAD+ → L_Glutamate + H + Nicotinamide adenine dinucleotide reduced  (mitochondrion)

2. UDP N acetylglucosamine diphosphorylase, EC 2.7.7.23
   N Acetyl D glucosamine 1 phosphate + H + UTP ⇌ Diphosphate + UDP N acetyl D galactosamine  (cytosol)
   Genes: QRI1

3. Chitin synthase
   UDP N acetyl D galactosamine → Chitin monomer + H + UDP  (cytosol)
   Genes: CHS1 or CHS2 or CHS3

4. Glutamine synthetase, EC 6.3.1.2
   ATP + L_Glutamate + Ammonium → ADP + L_Glutamine + H + Phosphate  (cytosol)
   Genes: GLN1

5. Glutaminase, EC 1.4.1.13, 1.4.7.1, 3.5.1.2
   L_Glutamine + H2O → L_Glutamate + Ammonium  (cytosol)

6. Glutamate Decarboxylase, EC 4.1.1.15
   L_Glutamate + H → 4_Aminobutanoate + CO2  (cytosol)
   Genes: GAD1

7. Glutamate dehydrogenase  NAD, EC 1.4.1.2, 1.4.1.3, 1.4.1.4
   L_Glutamate + H2O + NAD+ → 2_Oxoglutarate + H + Nicotinamide adenine dinucleotide reduced + Ammonium  (cytosol)
   Genes: GDH2

8. Glutamate synthase  NADH2, EC 1.4.1.14
   2_Oxoglutarate + L_Glutamine + H + Nicotinamide adenine dinucleotide reduced → 2 L_Glutamate + NAD+  (cytosol)
   Genes: GLT1

Subsystem: Glutamate metabolism